Cardiolipin Biosynthesis CL(22:6(4Z,7Z,10Z,13Z,16Z,19Z)/14:0/16:0/20:4(5Z,8Z,11Z,14Z)) (SMP0673834)

Organism: Rattus norvegicus
Category: Metabolite Pathway / Metabolic
Propagated by homology from S

Summary:
Cardiolipin (CL) is an important component of the inner mitochondrial membrane where it constitutes about 20% of the total lipid composition. It is essential for the optimal function of numerous enzymes that are involved in mitochondrial energy metabolism (Wikipedia). Cardiolipin biosynthesis occurs mainly in the mitochondria, but there also exists an alternative synthesis route for CDP-diacylglycerol that takes place in the endoplasmic reticulum. This second route may supplement this pathway. All membrane-localized enzymes are coloured dark green in the image. First, dihydroxyacetone phosphate (or glycerone phosphate) from glycolysis is used by the cytosolic enzyme glycerol-3-phosphate dehydrogenase [NAD(+)] to synthesize sn-glycerol 3-phosphate. Second, the mitochondrial outer membrane enzyme glycerol-3-phosphate acyltransferase esterifies an acyl-group to the sn-1 position of sn-glycerol 3-phosphate to form 1-acyl-sn-glycerol 3-phosphate (lysophosphatidic acid or LPA). Third, the enzyme 1-acyl-sn-glycerol-3-phosphate acyltransferase converts LPA into phosphatidic acid (PA or 1,2-diacyl-sn-glycerol 3-phosphate) by esterifying an acyl-group to the sn-2 position of the glycerol backbone. PA is then transferred to the inner mitochondrial membrane to continue cardiolipin synthesis. Fourth, magnesium-dependent phosphatidate cytidylyltransferase catalyzes the conversion of PA into CDP-diacylglycerol. Fifth, CDP-diacylglycerol--glycerol-3-phosphate 3-phosphatidyltransferase synthesizes phosphatidylglycerophosphate (PGP). Sixth, phosphatidylglycerophosphatase and protein-tyrosine phosphatase dephosphorylates PGP to form phosphatidylglycerol (PG). Last, cardiolipin synthase catalyzes the synthesis of cardiolipin by transferring a phosphatidyl group from a second CDP-diacylglycerol to PG. It requires a divalent metal cation cofactor.

References:
PMID 15057822, PMID 22673903, PMID 15489334, PMID 15632090